Aminobenzoate degradation in Salmonella enterica subsp. enterica serovar Javiana str. CFSAN001992
Subsystem of Path2Models BMID000000142227, a genome-scale metabolic model of Salmonella enterica subsp. enterica serovar Javiana str. CFSAN001992. It holds 4 reactions and 5 genes.
The model assigns no subsystems; reactions are grouped by the KEGG pathway of their KEGG reaction, so a group may be only a fragment of its pathway. Arrows are two-way because the pipeline did not curate directions.

1. (S)-3-Hydroxybutanoyl-CoA hydro-lyase (MNXR1863_i), EC 4.2.1.-, 4.2.1.116, 4.2.1.17, 4.2.1.55
   H2O + crotonoyl-CoA(4-) ⇌ (S)-3-hydroxybutanoyl-CoA(4-)  (intracellular)
   Genes: CFSAN001992_13770 or CFSAN001992_21645

2. 4-Nitrophenyl phosphate phosphohydrolase (MNXR6332_i), EC 3.1.3.1, 3.1.3.2, 3.1.3.41
   H2O + 4-nitrophenyl phosphate ⇌ H(+) + 4-nitrophenolate + phosphate  (intracellular)
   Genes: CFSAN001992_12255 or CFSAN001992_12635

3. Benzoyl phosphate phosphohydrolase (MNXR59251_i), EC 3.6.1.7
   H2O + Benzoyl phosphate ⇌ 2 H(+) + benzoate + phosphate  (intracellular)
   Genes: CFSAN001992_06515

4. benzoate:CoA ligase (AMP-forming) (MNXR9744_i), EC 6.2.1.25
   diphosphate(3-) + AMP + benzoyl-CoA ⇌ CoA + benzoate + ATP  (intracellular)

Genes: CFSAN001992_13770, CFSAN001992_21645, CFSAN001992_12255, CFSAN001992_12635, CFSAN001992_06515